KBase model GCF_001702175.1: Cofactor and Prosthetic Group Biosynthesis
Organism: Secundilactobacillus paracollinoides
3 reactions and 7 genes.
The model file names no subsystems; reactions are grouped by the subsystem or pathway that their identifiers have in BiGG, VMH, KEGG or MetaCyc, so a group may be only a fragment of its pathway.

- ATP + L-Tyrosine + L-Cysteine + 1-deoxy-D-xylulose5-phosphate => H2O + CO2 + PPi + AMP + L-Alanine + 2 H+ + 4-Methyl-5--2-phosphoethyl-thiazole + 4-Hydroxy-benzylalcohol in the cytosol. thiazole phosphate synthesis, encoded by AYR62_RS03990 and AYR62_RS00055 and AYR62_RS04460 and AYR62_RS12505 and AYR62_RS00060 and AYR62_RS00065.
- S-Adenosyl-L-methionine + 2 H+ + Cobalt-precorrin 2 <=> S-Adenosyl-homocysteine + Cobalt-precorrin 3 in the cytosol. Cobalt-precorrin-2 C(20)-methyltransferase (EC 2.1.1.151), encoded by AYR62_RS10280.
- S-Adenosyl-L-methionine + 2-Demethylmenaquinone 8 => S-Adenosyl-homocysteine + H+ + Menaquinone 8 in the cytosol. S-adenosylmethione:2-demethylmenaquinone methyltransferase, no gene assigned.

Genes: AYR62_RS03990, AYR62_RS00055, AYR62_RS04460, AYR62_RS12505, AYR62_RS00060, AYR62_RS00065, AYR62_RS10280